Oxidative Phosphorylation in Lactobacillus kullabergensis
Subsystem of Lactobacillus_kullabergensis_Biut2GF (mSoraya/microbial_interactions), a genome-scale metabolic model of Lactobacillus kullabergensis. It holds 12 reactions and 5 genes.
The model file names no subsystems; reactions are grouped by the subsystem or pathway that their identifiers have in BiGG, VMH, KEGG or MetaCyc, so a group may be only a fragment of its pathway.

1. Calcium transport via ABC system, EC 3.6.3.8
   ATP [cytosol] + H2O [cytosol] + Calcium [extracellular space] => ADP [cytosol] + Calcium [cytosol] + H+ [cytosol] + Phosphate [cytosol]
   Genes: WP_045927700.1

2. Cytochrome oxidase bd (ubiquinol-8: 2 protons) (periplasm)
   2 H+ [cytosol] + 0.5 O2 [cytosol] + Ubiquinol-8 [cytosol] => H2O [cytosol] + Ubiquinone-8 [cytosol] + 2 H+ [periplasm]

3. Glycerol-3-phosphate dehydrogenase (ubiquinone-8)
   Glycerol 3-phosphate + Ubiquinone-8 => Dihydroxyacetone phosphate + Ubiquinol-8  (cytosol)
   Genes: WP_045927921.1

4. Pyruvate oxidase
   H2O + Pyruvate + Ubiquinone-8 => Acetate + CO2 + Ubiquinol-8  (cytosol)
   Genes: WP_045928864.1

5. Thioredoxin reductase (NADPH), EC 1.8.1.9
   H+ + NADPH + Oxidized thioredoxin => NADP+ + Reduced thioredoxin  (cytosol)
   Genes: WP_045927798.1 or WP_045928792.1

6. Cytochrome b6/f complex periplasm
   2 H+ [cytosol] + Plastoquinol [periplasm] + 2 Ferricytochrome c6 [periplasm] => 4 H+ [periplasm] + Plastoquinone [periplasm] + 2 Ferrocytochrome c6 [periplasm]

7. Cytochrome c oxidase, synechocystis (2 protons)
   4 H+ [cytosol] + 0.5 O2 [periplasm] + 2 Ferrocytochrome c6 [periplasm] => 2 H+ [periplasm] + H2O [periplasm] + 2 Ferricytochrome c6 [periplasm]

8. NAD(P)H dehydrogenase (plastoquinone-8 & 3 protons) (periplasm)
   4 H+ [cytosol] + NADH [cytosol] + Plastoquinone [periplasm] => NAD+ [cytosol] + 3 H+ [periplasm] + Plastoquinol [periplasm]

9. Dimethyl sulfoxide reductase (Demethylmenaquinol 8)
   2-Demethylmenaquinol 8 [cytosol] + Dimethyl sulfoxide [extracellular space] => 2-Demethylmenaquinone 8 [cytosol] + Dimethyl sulfide [extracellular space] + H2O [extracellular space]

10. Glycerol-3-phosphate dehydrogenase (demethylmenaquinone-8), EC 1.1.99.5
   2-Demethylmenaquinone 8 + Glycerol 3-phosphate => 2-Demethylmenaquinol 8 + Dihydroxyacetone phosphate  (cytosol)
   Genes: WP_045927921.1

11. Glycerol-3-phosphate dehydrogenase (menaquinone-8)
   Glycerol 3-phosphate + Menaquinone 8 => Dihydroxyacetone phosphate + Menaquinol 8  (cytosol)
   Genes: WP_045927921.1

12. Nitrate reductase (Menaquinol-8) (periplasm)
   2 H+ [cytosol] + Menaquinol 8 [cytosol] + Nitrate [cytosol] => H2O [cytosol] + Menaquinone 8 [cytosol] + Nitrite [cytosol] + 2 H+ [periplasm]